Reactions with no subsystem in Saccharomyces cerevisiae S288C (part 76 of 132)
Subsystem of modelSCE_Amylase (edkerk/pcSecYeastSpecies), a genome-scale metabolic model of Saccharomyces cerevisiae S288C. It holds 21266 reactions and 874 genes.

15038. r_YFR044C_subunit_degradation
   625 H2O + 625 ATP + YFR044C_subunit -> 625 H+ + 625 phosphate + 27 L-glutamate + 13 L-methionine + 29 L-alanine + 16 L-glutamine + 625 ADP + 35 L-aspartate + 38 L-glycine + 11 L-arginine + 14 L-asparagine + 44 L-serine + 5 L-cysteine + 9 L-histidine + 30 L-isoleucine + 26 L-proline + 25 L-threonine + 5 L-tryptophan + 15 L-tyrosine + 44 L-leucine + 40 L-lysine + 23 L-phenylalanine + 33 L-valine  (cytoplasm)

15039. YFR047C folding into c (YFR047C_folding_c)
   YFR047C_peptide -> YFR047C_folding  (cytoplasm)

15040. YFR047C Misfolding (YFR047C_misfold_c)
   YFR047C_folding -> YFR047C_misfolding  (cytoplasm)

15041. YFR047C Misfolding (YFR047C_degradation_misfolding_c)
   YFR047C_misfolding -> YFR047C_subunit  (cytoplasm)

15042. r_YFR047C_subunit_degradation
   383 H2O + 383 ATP + YFR047C_subunit -> 383 H+ + 383 phosphate + 19 L-glutamate + 8 L-methionine + 22 L-alanine + 7 L-glutamine + 383 ADP + 18 L-aspartate + 25 L-glycine + 9 L-arginine + 15 L-asparagine + 23 L-serine + 9 L-cysteine + 7 L-histidine + 17 L-isoleucine + 8 L-proline + 15 L-threonine + 5 L-tryptophan + 8 L-tyrosine + 31 L-leucine + 21 L-lysine + 10 L-phenylalanine + 19 L-valine  (cytoplasm)

15043. YFR053C folding into c (YFR053C_folding_c)
   YFR053C_peptide -> YFR053C_folding  (cytoplasm)

15044. YFR053C Misfolding (YFR053C_misfold_c)
   YFR053C_folding -> YFR053C_misfolding  (cytoplasm)

15045. YFR053C Misfolding (YFR053C_degradation_misfolding_c)
   YFR053C_misfolding -> YFR053C_subunit  (cytoplasm)

15046. r_YFR053C_subunit_degradation
   630 H2O + 630 ATP + YFR053C_subunit -> 630 H+ + 630 phosphate + 35 L-glutamate + 14 L-methionine + 32 L-alanine + 15 L-glutamine + 630 ADP + 36 L-aspartate + 42 L-glycine + 18 L-arginine + 18 L-asparagine + 24 L-serine + 4 L-cysteine + 9 L-histidine + 33 L-isoleucine + 25 L-proline + 29 L-threonine + 4 L-tryptophan + 16 L-tyrosine + 48 L-leucine + 39 L-lysine + 17 L-phenylalanine + 28 L-valine  (cytoplasm)

15047. YFR055W folding into c (YFR055W_folding_c)
   YFR055W_peptide -> YFR055W_folding  (cytoplasm)

15048. YFR055W Misfolding (YFR055W_misfold_c)
   YFR055W_folding -> YFR055W_misfolding  (cytoplasm)

15049. YFR055W Misfolding (YFR055W_degradation_misfolding_c)
   YFR055W_misfolding -> YFR055W_subunit  (cytoplasm)

15050. r_YFR055W_subunit_degradation
   442 H2O + 442 ATP + YFR055W_subunit -> 442 H+ + 442 phosphate + 20 L-glutamate + 10 L-methionine + 25 L-alanine + 6 L-glutamine + 442 ADP + 21 L-aspartate + 36 L-glycine + 13 L-arginine + 9 L-asparagine + 24 L-serine + 4 L-cysteine + 9 L-histidine + 18 L-isoleucine + 14 L-proline + 22 L-threonine + 6 L-tryptophan + 9 L-tyrosine + 44 L-leucine + 21 L-lysine + 11 L-phenylalanine + 19 L-valine  (cytoplasm)

15051. YGL001C_Post_translation_PSTA_sec_RAC_complex
   YGL001C_peptide -> YGL001C_translocate_1  (cytoplasm)

15052. YGL001C_Post_translation_PSTA_sec_Ssa1_Ydj1_Snl1_complex
   H2O + ATP + YGL001C_translocate_1 -> H+ + phosphate + ADP + YGL001C_translocate_2  (cytoplasm)

15053. YGL001C_Post_translation_PSTA_sec_SEC61SEC63C_complex
   YGL001C_translocate_2 -> YGL001C_translocate_3  (cytoplasm)

15054. YGL006W_Post_translation_PSTA_sec_RAC_complex
   YGL006W_peptide -> YGL006W_translocate_1  (cytoplasm)

15055. YGL006W_Post_translation_PSTA_sec_Ssa1_Ydj1_Snl1_complex
   H2O + ATP + YGL006W_translocate_1 -> H+ + phosphate + ADP + YGL006W_translocate_2  (cytoplasm)

15056. YGL006W_Post_translation_PSTA_sec_SEC61SEC63C_complex
   YGL006W_translocate_2 -> YGL006W_translocate_3  (cytoplasm)

15057. YGL008C_Post_translation_PSTA_sec_RAC_complex
   YGL008C_peptide -> YGL008C_translocate_1  (cytoplasm)

15058. YGL008C_Post_translation_PSTA_sec_Ssa1_Ydj1_Snl1_complex
   H2O + ATP + YGL008C_translocate_1 -> H+ + phosphate + ADP + YGL008C_translocate_2  (cytoplasm)

15059. YGL008C_Post_translation_PSTA_sec_SEC61SEC63C_complex
   YGL008C_translocate_2 -> YGL008C_translocate_3  (cytoplasm)

15060. YGL009C folding into c (YGL009C_folding_c)
   YGL009C_peptide -> YGL009C_folding  (cytoplasm)

15061. YGL009C Misfolding (YGL009C_misfold_c)
   YGL009C_folding -> YGL009C_misfolding  (cytoplasm)

15062. YGL009C Misfolding (YGL009C_degradation_misfolding_c)
   YGL009C_misfolding -> YGL009C_subunit  (cytoplasm)

15063. r_YGL009C_subunit_degradation
   1012 H2O + 1012 ATP + YGL009C_subunit -> 1012 H+ + 1012 phosphate + 55 L-glutamate + 16 L-methionine + 61 L-alanine + 26 L-glutamine + 1012 ADP + 55 L-aspartate + 63 L-glycine + 33 L-arginine + 29 L-asparagine + 47 L-serine + 11 L-cysteine + 17 L-histidine + 55 L-isoleucine + 40 L-proline + 48 L-threonine + 8 L-tryptophan + 17 L-tyrosine + 58 L-leucine + 60 L-lysine + 33 L-phenylalanine + 48 L-valine  (cytoplasm)

15064. YGL012W_Post_translation_PSTA_sec_RAC_complex
   YGL012W_peptide -> YGL012W_translocate_1  (cytoplasm)

15065. YGL012W_Post_translation_PSTA_sec_Ssa1_Ydj1_Snl1_complex
   H2O + ATP + YGL012W_translocate_1 -> H+ + phosphate + ADP + YGL012W_translocate_2  (cytoplasm)

15066. YGL012W_Post_translation_PSTA_sec_SEC61SEC63C_complex
   YGL012W_translocate_2 -> YGL012W_translocate_3  (cytoplasm)

15067. YGL017W folding into c (YGL017W_folding_c)
   YGL017W_peptide -> YGL017W_folding  (cytoplasm)

15068. YGL017W Misfolding (YGL017W_misfold_c)
   YGL017W_folding -> YGL017W_misfolding  (cytoplasm)

15069. YGL017W Misfolding (YGL017W_degradation_misfolding_c)
   YGL017W_misfolding -> YGL017W_subunit  (cytoplasm)

15070. r_YGL017W_subunit_degradation
   653 H2O + 653 ATP + YGL017W_subunit -> 653 H+ + 653 phosphate + 42 L-glutamate + 18 L-methionine + 25 L-alanine + 12 L-glutamine + 653 ADP + 25 L-aspartate + 33 L-glycine + 21 L-arginine + 25 L-asparagine + 29 L-serine + 15 L-cysteine + 12 L-histidine + 32 L-isoleucine + 25 L-proline + 21 L-threonine + 7 L-tryptophan + 32 L-tyrosine + 42 L-leucine + 38 L-lysine + 22 L-phenylalanine + 28 L-valine  (cytoplasm)

15071. YGL022W signal peptide recognition (YGL022W_co_translation_TC_sec_SRPC_complex)
   YGL022W_peptide -> YGL022W_translocate_1  (cytoplasm)

15072. YGL022W signal peptide recognition (YGL022W_co_translation_TC_sec_SRC_complex)
   YGL022W_translocate_1 -> YGL022W_translocate_2  (cytoplasm)

15073. Biding of YGL022W-SRPC-SRC to the translocator SEC61C SRCPC and SRC dissociation (YGL022W_co_translation_TC_sec_SEC61C_complex)
   2 H2O + 2 GTP + YGL022W_translocate_2 -> H+ + 2 phosphate + 2 GDP + YGL022W_translocate_3  (cytoplasm)

15074. Biding of YGL022W-SRPC-SRC to the translocator SEC61C alternative SRCPC and SRC dissociation (YGL022W_co_translation_TC_sec_SSH1C_complex)
   2 H2O + 2 GTP + YGL022W_translocate_2 -> H+ + 2 phosphate + 2 GDP + YGL022W_translocate_3  (cytoplasm)

15075. YGL027C signal peptide recognition (YGL027C_co_translation_TC_sec_SRPC_complex)
   YGL027C_peptide -> YGL027C_translocate_1  (cytoplasm)

15076. YGL027C signal peptide recognition (YGL027C_co_translation_TC_sec_SRC_complex)
   YGL027C_translocate_1 -> YGL027C_translocate_2  (cytoplasm)

15077. Biding of YGL027C-SRPC-SRC to the translocator SEC61C SRCPC and SRC dissociation (YGL027C_co_translation_TC_sec_SEC61C_complex)
   2 H2O + 2 GTP + YGL027C_translocate_2 -> H+ + 2 phosphate + 2 GDP + YGL027C_translocate_3  (cytoplasm)

15078. Biding of YGL027C-SRPC-SRC to the translocator SEC61C alternative SRCPC and SRC dissociation (YGL027C_co_translation_TC_sec_SSH1C_complex)
   2 H2O + 2 GTP + YGL027C_translocate_2 -> H+ + 2 phosphate + 2 GDP + YGL027C_translocate_3  (cytoplasm)

15079. YGL037C folding into c (YGL037C_folding_c)
   YGL037C_peptide -> YGL037C_folding  (cytoplasm)

15080. YGL037C Misfolding (YGL037C_misfold_c)
   YGL037C_folding -> YGL037C_misfolding  (cytoplasm)

15081. YGL037C Misfolding (YGL037C_degradation_misfolding_c)
   YGL037C_misfolding -> YGL037C_subunit  (cytoplasm)

15082. r_YGL037C_subunit_degradation
   280 H2O + 280 ATP + YGL037C_subunit -> 280 H+ + 280 phosphate + 12 L-glutamate + 6 L-methionine + 9 L-alanine + 6 L-glutamine + 280 ADP + 21 L-aspartate + 8 L-glycine + 7 L-arginine + 9 L-asparagine + 12 L-serine + 2 L-cysteine + 12 L-histidine + 16 L-isoleucine + 10 L-proline + 15 L-threonine + 5 L-tryptophan + 10 L-tyrosine + 14 L-leucine + 18 L-lysine + 5 L-phenylalanine + 20 L-valine  (cytoplasm)

15083. YGL038C signal peptide recognition (YGL038C_co_translation_TC_sec_SRPC_complex)
   YGL038C_peptide -> YGL038C_translocate_1  (cytoplasm)

15084. YGL038C signal peptide recognition (YGL038C_co_translation_TC_sec_SRC_complex)
   YGL038C_translocate_1 -> YGL038C_translocate_2  (cytoplasm)

15085. Biding of YGL038C-SRPC-SRC to the translocator SEC61C SRCPC and SRC dissociation (YGL038C_co_translation_TC_sec_SEC61C_complex)
   2 H2O + 2 GTP + YGL038C_translocate_2 -> H+ + 2 phosphate + 2 GDP + YGL038C_translocate_3  (cytoplasm)

15086. Biding of YGL038C-SRPC-SRC to the translocator SEC61C alternative SRCPC and SRC dissociation (YGL038C_co_translation_TC_sec_SSH1C_complex)
   2 H2O + 2 GTP + YGL038C_translocate_2 -> H+ + 2 phosphate + 2 GDP + YGL038C_translocate_3  (cytoplasm)

15087. YGL047W_Post_translation_PSTA_sec_RAC_complex
   YGL047W_peptide -> YGL047W_translocate_1  (cytoplasm)

15088. YGL047W_Post_translation_PSTA_sec_Ssa1_Ydj1_Snl1_complex
   H2O + ATP + YGL047W_translocate_1 -> H+ + phosphate + ADP + YGL047W_translocate_2  (cytoplasm)

15089. YGL047W_Post_translation_PSTA_sec_SEC61SEC63C_complex
   YGL047W_translocate_2 -> YGL047W_translocate_3  (cytoplasm)

15090. YGL055W_Post_translation_PSTA_sec_RAC_complex
   YGL055W_peptide -> YGL055W_translocate_1  (cytoplasm)

15091. YGL055W_Post_translation_PSTA_sec_Ssa1_Ydj1_Snl1_complex
   H2O + ATP + YGL055W_translocate_1 -> H+ + phosphate + ADP + YGL055W_translocate_2  (cytoplasm)

15092. YGL055W_Post_translation_PSTA_sec_SEC61SEC63C_complex
   YGL055W_translocate_2 -> YGL055W_translocate_3  (cytoplasm)

15093. YGL062W folding into c (YGL062W_folding_c)
   YGL062W_peptide -> YGL062W_folding  (cytoplasm)

15094. YGL062W Misfolding (YGL062W_misfold_c)
   YGL062W_folding -> YGL062W_misfolding  (cytoplasm)

15095. YGL062W Misfolding (YGL062W_degradation_misfolding_c)
   YGL062W_misfolding -> YGL062W_subunit  (cytoplasm)

15096. r_YGL062W_subunit_degradation
   1531 H2O + 1531 ATP + YGL062W_subunit -> 1531 H+ + 1531 phosphate + 75 L-glutamate + 27 L-methionine + 102 L-alanine + 50 L-glutamine + 1531 ADP + 77 L-aspartate + 90 L-glycine + 66 L-arginine + 46 L-asparagine + 60 L-serine + 12 L-cysteine + 29 L-histidine + 72 L-isoleucine + 55 L-proline + 63 L-threonine + 8 L-tryptophan + 31 L-tyrosine + 104 L-leucine + 65 L-lysine + 47 L-phenylalanine + 100 L-valine  (cytoplasm)

15097. YGL065C_Post_translation_PSTA_sec_RAC_complex
   YGL065C_peptide -> YGL065C_translocate_1  (cytoplasm)

15098. YGL065C_Post_translation_PSTA_sec_Ssa1_Ydj1_Snl1_complex
   H2O + ATP + YGL065C_translocate_1 -> H+ + phosphate + ADP + YGL065C_translocate_2  (cytoplasm)

15099. YGL065C_Post_translation_PSTA_sec_SEC61SEC63C_complex
   YGL065C_translocate_2 -> YGL065C_translocate_3  (cytoplasm)

15100. YGL067W folding into c (YGL067W_folding_c)
   YGL067W_peptide -> YGL067W_folding  (cytoplasm)

15101. YGL067W Misfolding (YGL067W_misfold_c)
   YGL067W_folding -> YGL067W_misfolding  (cytoplasm)

15102. YGL067W Misfolding (YGL067W_degradation_misfolding_c)
   YGL067W_misfolding -> YGL067W_subunit  (cytoplasm)

15103. r_YGL067W_subunit_degradation
   499 H2O + 499 ATP + YGL067W_subunit -> 499 H+ + 499 phosphate + 23 L-glutamate + 5 L-methionine + 16 L-alanine + 10 L-glutamine + 499 ADP + 20 L-aspartate + 20 L-glycine + 16 L-arginine + 27 L-asparagine + 35 L-serine + 13 L-cysteine + 6 L-histidine + 29 L-isoleucine + 17 L-proline + 26 L-threonine + 5 L-tryptophan + 16 L-tyrosine + 33 L-leucine + 23 L-lysine + 23 L-phenylalanine + 22 L-valine  (cytoplasm)

15104. YGL077C_Post_translation_PSTA_sec_RAC_complex
   YGL077C_peptide -> YGL077C_translocate_1  (cytoplasm)

15105. YGL077C_Post_translation_PSTA_sec_Ssa1_Ydj1_Snl1_complex
   H2O + ATP + YGL077C_translocate_1 -> H+ + phosphate + ADP + YGL077C_translocate_2  (cytoplasm)

15106. YGL077C_Post_translation_PSTA_sec_SEC61SEC63C_complex
   YGL077C_translocate_2 -> YGL077C_translocate_3  (cytoplasm)

15107. YGL084C_Post_translation_PSTA_sec_RAC_complex
   YGL084C_peptide -> YGL084C_translocate_1  (cytoplasm)

15108. YGL084C_Post_translation_PSTA_sec_Ssa1_Ydj1_Snl1_complex
   H2O + ATP + YGL084C_translocate_1 -> H+ + phosphate + ADP + YGL084C_translocate_2  (cytoplasm)

15109. YGL084C_Post_translation_PSTA_sec_SEC61SEC63C_complex
   YGL084C_translocate_2 -> YGL084C_translocate_3  (cytoplasm)

15110. YGL142C signal peptide recognition (YGL142C_co_translation_TC_sec_SRPC_complex)
   YGL142C_peptide -> YGL142C_translocate_1  (cytoplasm)

15111. YGL142C signal peptide recognition (YGL142C_co_translation_TC_sec_SRC_complex)
   YGL142C_translocate_1 -> YGL142C_translocate_2  (cytoplasm)

15112. Biding of YGL142C-SRPC-SRC to the translocator SEC61C SRCPC and SRC dissociation (YGL142C_co_translation_TC_sec_SEC61C_complex)
   2 H2O + 2 GTP + YGL142C_translocate_2 -> H+ + 2 phosphate + 2 GDP + YGL142C_translocate_3  (cytoplasm)

15113. Biding of YGL142C-SRPC-SRC to the translocator SEC61C alternative SRCPC and SRC dissociation (YGL142C_co_translation_TC_sec_SSH1C_complex)
   2 H2O + 2 GTP + YGL142C_translocate_2 -> H+ + 2 phosphate + 2 GDP + YGL142C_translocate_3  (cytoplasm)

15114. YGL148W folding into c (YGL148W_folding_c)
   YGL148W_peptide -> YGL148W_folding  (cytoplasm)

15115. YGL148W Misfolding (YGL148W_misfold_c)
   YGL148W_folding -> YGL148W_misfolding  (cytoplasm)

15116. YGL148W Misfolding (YGL148W_degradation_misfolding_c)
   YGL148W_misfolding -> YGL148W_subunit  (cytoplasm)

15117. r_YGL148W_subunit_degradation
   488 H2O + 488 ATP + YGL148W_subunit -> 488 H+ + 488 phosphate + 25 L-glutamate + 12 L-methionine + 28 L-alanine + 13 L-glutamine + 488 ADP + 20 L-aspartate + 36 L-glycine + 22 L-arginine + 13 L-asparagine + 31 L-serine + 5 L-cysteine + 8 L-histidine + 24 L-isoleucine + 21 L-proline + 24 L-threonine + 8 L-tyrosine + 20 L-leucine + 24 L-lysine + 17 L-phenylalanine + 26 L-valine  (cytoplasm)

15118. YGL154C folding into c (YGL154C_folding_c)
   YGL154C_peptide -> YGL154C_folding  (cytoplasm)

15119. YGL154C Misfolding (YGL154C_misfold_c)
   YGL154C_folding -> YGL154C_misfolding  (cytoplasm)

15120. YGL154C Misfolding (YGL154C_degradation_misfolding_c)
   YGL154C_misfolding -> YGL154C_subunit  (cytoplasm)

15121. r_YGL154C_subunit_degradation
   353 H2O + 353 ATP + YGL154C_subunit -> 353 H+ + 353 phosphate + 20 L-glutamate + 7 L-methionine + 12 L-alanine + 8 L-glutamine + 353 ADP + 15 L-aspartate + 16 L-glycine + 8 L-arginine + 14 L-asparagine + 23 L-serine + 8 L-cysteine + 2 L-histidine + 20 L-isoleucine + 10 L-proline + 17 L-threonine + 3 L-tryptophan + 7 L-tyrosine + 29 L-leucine + 15 L-lysine + 23 L-phenylalanine + 16 L-valine  (cytoplasm)

15122. YGL156W_Post_translation_PSTA_sec_RAC_complex
   YGL156W_peptide -> YGL156W_translocate_1  (cytoplasm)

15123. YGL156W_Post_translation_PSTA_sec_Ssa1_Ydj1_Snl1_complex
   H2O + ATP + YGL156W_translocate_1 -> H+ + phosphate + ADP + YGL156W_translocate_2  (cytoplasm)

15124. YGL156W_Post_translation_PSTA_sec_SEC61SEC63C_complex
   YGL156W_translocate_2 -> YGL156W_translocate_3  (cytoplasm)

15125. YGL167C_Post_translation_PSTA_sec_RAC_complex
   YGL167C_peptide -> YGL167C_translocate_1  (cytoplasm)

15126. YGL167C_Post_translation_PSTA_sec_Ssa1_Ydj1_Snl1_complex
   H2O + ATP + YGL167C_translocate_1 -> H+ + phosphate + ADP + YGL167C_translocate_2  (cytoplasm)

15127. YGL167C_Post_translation_PSTA_sec_SEC61SEC63C_complex
   YGL167C_translocate_2 -> YGL167C_translocate_3  (cytoplasm)

15128. YGL169W folding into c (YGL169W_folding_c)
   YGL169W_peptide -> YGL169W_folding  (cytoplasm)

15129. YGL169W Misfolding (YGL169W_misfold_c)
   YGL169W_folding -> YGL169W_misfolding  (cytoplasm)

15130. YGL169W Misfolding (YGL169W_degradation_misfolding_c)
   YGL169W_misfolding -> YGL169W_subunit  (cytoplasm)

15131. r_YGL169W_subunit_degradation
   553 H2O + 553 ATP + YGL169W_subunit -> 553 H+ + 553 phosphate + 26 L-glutamate + 6 L-methionine + 33 L-alanine + 7 L-glutamine + 553 ADP + 24 L-aspartate + 25 L-glycine + 21 L-arginine + 21 L-asparagine + 35 L-serine + 5 L-cysteine + 9 L-histidine + 33 L-isoleucine + 29 L-proline + 27 L-threonine + 2 L-tryptophan + 8 L-tyrosine + 47 L-leucine + 28 L-lysine + 14 L-phenylalanine + 27 L-valine  (cytoplasm)

15132. YGL184C folding into c (YGL184C_folding_c)
   YGL184C_peptide -> YGL184C_folding  (cytoplasm)

15133. YGL184C Misfolding (YGL184C_misfold_c)
   YGL184C_folding -> YGL184C_misfolding  (cytoplasm)

15134. YGL184C Misfolding (YGL184C_degradation_misfolding_c)
   YGL184C_misfolding -> YGL184C_subunit  (cytoplasm)

15135. r_YGL184C_subunit_degradation
   604 H2O + 604 ATP + YGL184C_subunit -> 604 H+ + 604 phosphate + 18 L-glutamate + 11 L-methionine + 19 L-alanine + 15 L-glutamine + 604 ADP + 31 L-aspartate + 26 L-glycine + 20 L-arginine + 32 L-asparagine + 40 L-serine + 10 L-cysteine + 12 L-histidine + 23 L-isoleucine + 21 L-proline + 28 L-threonine + 3 L-tryptophan + 12 L-tyrosine + 54 L-leucine + 32 L-lysine + 18 L-phenylalanine + 41 L-valine  (cytoplasm)

15136. YGL186C_Post_translation_PSTA_sec_RAC_complex
   YGL186C_peptide -> YGL186C_translocate_1  (cytoplasm)

15137. YGL186C_Post_translation_PSTA_sec_Ssa1_Ydj1_Snl1_complex
   H2O + ATP + YGL186C_translocate_1 -> H+ + phosphate + ADP + YGL186C_translocate_2  (cytoplasm)

15138. YGL186C_Post_translation_PSTA_sec_SEC61SEC63C_complex
   YGL186C_translocate_2 -> YGL186C_translocate_3  (cytoplasm)

15139. YGL196W folding into c (YGL196W_folding_c)
   YGL196W_peptide -> YGL196W_folding  (cytoplasm)

15140. YGL196W Misfolding (YGL196W_misfold_c)
   YGL196W_folding -> YGL196W_misfolding  (cytoplasm)

15141. YGL196W Misfolding (YGL196W_degradation_misfolding_c)
   YGL196W_misfolding -> YGL196W_subunit  (cytoplasm)

15142. r_YGL196W_subunit_degradation
   556 H2O + 556 ATP + YGL196W_subunit -> 556 H+ + 556 phosphate + 26 L-glutamate + 8 L-methionine + 20 L-alanine + 16 L-glutamine + 556 ADP + 18 L-aspartate + 24 L-glycine + 15 L-arginine + 23 L-asparagine + 40 L-serine + 13 L-cysteine + 11 L-histidine + 20 L-isoleucine + 19 L-proline + 28 L-threonine + 5 L-tryptophan + 13 L-tyrosine + 47 L-leucine + 30 L-lysine + 19 L-phenylalanine + 34 L-valine  (cytoplasm)

15143. YGL202W folding into c (YGL202W_folding_c)
   YGL202W_peptide -> YGL202W_folding  (cytoplasm)

15144. YGL202W Misfolding (YGL202W_misfold_c)
   YGL202W_folding -> YGL202W_misfolding  (cytoplasm)

15145. YGL202W Misfolding (YGL202W_degradation_misfolding_c)
   YGL202W_misfolding -> YGL202W_subunit  (cytoplasm)

15146. r_YGL202W_subunit_degradation
   650 H2O + 650 ATP + YGL202W_subunit -> 650 H+ + 650 phosphate + 30 L-glutamate + 7 L-methionine + 33 L-alanine + 18 L-glutamine + 650 ADP + 32 L-aspartate + 30 L-glycine + 16 L-arginine + 21 L-asparagine + 37 L-serine + 4 L-cysteine + 10 L-histidine + 32 L-isoleucine + 39 L-proline + 28 L-threonine + 8 L-tryptophan + 22 L-tyrosine + 48 L-leucine + 37 L-lysine + 25 L-phenylalanine + 24 L-valine  (cytoplasm)

15147. YGL224C folding into c (YGL224C_folding_c)
   YGL224C_peptide -> YGL224C_folding  (cytoplasm)

15148. YGL224C Misfolding (YGL224C_misfold_c)
   YGL224C_folding -> YGL224C_misfolding  (cytoplasm)

15149. YGL224C Misfolding (YGL224C_degradation_misfolding_c)
   YGL224C_misfolding -> YGL224C_subunit  (cytoplasm)

15150. r_YGL224C_subunit_degradation
   364 H2O + 364 ATP + YGL224C_subunit -> 364 H+ + 364 phosphate + 16 L-glutamate + 7 L-methionine + 16 L-alanine + 10 L-glutamine + 364 ADP + 20 L-aspartate + 12 L-glycine + 11 L-arginine + 17 L-asparagine + 16 L-serine + 5 L-cysteine + 10 L-histidine + 20 L-isoleucine + 11 L-proline + 15 L-threonine + L-tryptophan + 12 L-tyrosine + 36 L-leucine + 19 L-lysine + 12 L-phenylalanine + 15 L-valine  (cytoplasm)

15151. YGL225W_Post_translation_PSTA_sec_RAC_complex
   YGL225W_peptide -> YGL225W_translocate_1  (cytoplasm)

15152. YGL225W_Post_translation_PSTA_sec_Ssa1_Ydj1_Snl1_complex
   H2O + ATP + YGL225W_translocate_1 -> H+ + phosphate + ADP + YGL225W_translocate_2  (cytoplasm)

15153. YGL225W_Post_translation_PSTA_sec_SEC61SEC63C_complex
   YGL225W_translocate_2 -> YGL225W_translocate_3  (cytoplasm)

15154. YGL234W folding into c (YGL234W_folding_c)
   YGL234W_peptide -> YGL234W_folding  (cytoplasm)

15155. YGL234W Misfolding (YGL234W_misfold_c)
   YGL234W_folding -> YGL234W_misfolding  (cytoplasm)

15156. YGL234W Misfolding (YGL234W_degradation_misfolding_c)
   YGL234W_misfolding -> YGL234W_subunit  (cytoplasm)

15157. r_YGL234W_subunit_degradation
   1042 H2O + 1042 ATP + YGL234W_subunit -> 1042 H+ + 1042 phosphate + 38 L-glutamate + 18 L-methionine + 68 L-alanine + 33 L-glutamine + 1042 ADP + 55 L-aspartate + 76 L-glycine + 28 L-arginine + 33 L-asparagine + 48 L-serine + 6 L-cysteine + 17 L-histidine + 53 L-isoleucine + 40 L-proline + 50 L-threonine + 6 L-tryptophan + 18 L-tyrosine + 69 L-leucine + 38 L-lysine + 30 L-phenylalanine + 79 L-valine  (cytoplasm)

15158. YGL245W folding into c (YGL245W_folding_c)
   YGL245W_peptide -> YGL245W_folding  (cytoplasm)

15159. YGL245W Misfolding (YGL245W_misfold_c)
   YGL245W_folding -> YGL245W_misfolding  (cytoplasm)

15160. YGL245W Misfolding (YGL245W_degradation_misfolding_c)
   YGL245W_misfolding -> YGL245W_subunit  (cytoplasm)

15161. r_YGL245W_subunit_degradation
   920 H2O + 920 ATP + YGL245W_subunit -> 920 H+ + 920 phosphate + 44 L-glutamate + 17 L-methionine + 52 L-alanine + 16 L-glutamine + 920 ADP + 64 L-aspartate + 36 L-glycine + 36 L-arginine + 36 L-asparagine + 28 L-serine + 7 L-cysteine + 14 L-histidine + 48 L-isoleucine + 30 L-proline + 36 L-threonine + 12 L-tryptophan + 23 L-tyrosine + 60 L-leucine + 72 L-lysine + 28 L-phenylalanine + 50 L-valine  (cytoplasm)

15162. YGL248W folding into c (YGL248W_folding_c)
   YGL248W_peptide -> YGL248W_folding  (cytoplasm)

15163. YGL248W Misfolding (YGL248W_misfold_c)
   YGL248W_folding -> YGL248W_misfolding  (cytoplasm)

15164. YGL248W Misfolding (YGL248W_degradation_misfolding_c)
   YGL248W_misfolding -> YGL248W_subunit  (cytoplasm)

15165. r_YGL248W_subunit_degradation
   479 H2O + 479 ATP + YGL248W_subunit -> 479 H+ + 479 phosphate + 33 L-glutamate + 5 L-methionine + 11 L-alanine + 12 L-glutamine + 479 ADP + 18 L-aspartate + 24 L-glycine + 16 L-arginine + 16 L-asparagine + 26 L-serine + 7 L-cysteine + 13 L-histidine + 28 L-isoleucine + 19 L-proline + 19 L-threonine + 4 L-tryptophan + 13 L-tyrosine + 43 L-leucine + 25 L-lysine + 15 L-phenylalanine + 23 L-valine  (cytoplasm)

15166. YGL255W_Post_translation_PSTA_sec_RAC_complex
   YGL255W_peptide -> YGL255W_translocate_1  (cytoplasm)

15167. YGL255W_Post_translation_PSTA_sec_Ssa1_Ydj1_Snl1_complex
   H2O + ATP + YGL255W_translocate_1 -> H+ + phosphate + ADP + YGL255W_translocate_2  (cytoplasm)

15168. YGL255W_Post_translation_PSTA_sec_SEC61SEC63C_complex
   YGL255W_translocate_2 -> YGL255W_translocate_3  (cytoplasm)

15169. YGR007W folding into c (YGR007W_folding_c)
   YGR007W_peptide -> YGR007W_folding  (cytoplasm)

15170. YGR007W Misfolding (YGR007W_misfold_c)
   YGR007W_folding -> YGR007W_misfolding  (cytoplasm)

15171. YGR007W Misfolding (YGR007W_degradation_misfolding_c)
   YGR007W_misfolding -> YGR007W_subunit  (cytoplasm)

15172. r_YGR007W_subunit_degradation
   419 H2O + 419 ATP + YGR007W_subunit -> 419 H+ + 419 phosphate + 17 L-glutamate + 11 L-methionine + 16 L-alanine + 11 L-glutamine + 419 ADP + 29 L-aspartate + 18 L-glycine + 14 L-arginine + 11 L-asparagine + 20 L-serine + 9 L-cysteine + 13 L-histidine + 18 L-isoleucine + 9 L-proline + 23 L-threonine + 3 L-tryptophan + 18 L-tyrosine + 19 L-leucine + 25 L-lysine + 10 L-phenylalanine + 30 L-valine  (cytoplasm)

15173. YGR019W folding into c (YGR019W_folding_c)
   YGR019W_peptide -> YGR019W_folding  (cytoplasm)

15174. YGR019W Misfolding (YGR019W_misfold_c)
   YGR019W_folding -> YGR019W_misfolding  (cytoplasm)

15175. YGR019W Misfolding (YGR019W_degradation_misfolding_c)
   YGR019W_misfolding -> YGR019W_subunit  (cytoplasm)

15176. r_YGR019W_subunit_degradation
   612 H2O + 612 ATP + YGR019W_subunit -> 612 H+ + 612 phosphate + 31 L-glutamate + 5 L-methionine + 41 L-alanine + 19 L-glutamine + 612 ADP + 30 L-aspartate + 31 L-glycine + 17 L-arginine + 19 L-asparagine + 28 L-serine + 8 L-cysteine + 12 L-histidine + 29 L-isoleucine + 29 L-proline + 18 L-threonine + 6 L-tryptophan + 22 L-tyrosine + 44 L-leucine + 40 L-lysine + 23 L-phenylalanine + 20 L-valine  (cytoplasm)

15177. YGR020C_Post_translation_PSTA_sec_RAC_complex
   YGR020C_peptide -> YGR020C_translocate_1  (cytoplasm)

15178. YGR020C_Post_translation_PSTA_sec_Ssa1_Ydj1_Snl1_complex
   H2O + ATP + YGR020C_translocate_1 -> H+ + phosphate + ADP + YGR020C_translocate_2  (cytoplasm)

15179. YGR020C_Post_translation_PSTA_sec_SEC61SEC63C_complex
   YGR020C_translocate_2 -> YGR020C_translocate_3  (cytoplasm)

15180. YGR032W_Post_translation_PSTA_sec_RAC_complex
   YGR032W_peptide -> YGR032W_translocate_1  (cytoplasm)

15181. YGR032W_Post_translation_PSTA_sec_Ssa1_Ydj1_Snl1_complex
   H2O + ATP + YGR032W_translocate_1 -> H+ + phosphate + ADP + YGR032W_translocate_2  (cytoplasm)

15182. YGR032W_Post_translation_PSTA_sec_SEC61SEC63C_complex
   YGR032W_translocate_2 -> YGR032W_translocate_3  (cytoplasm)

15183. YGR036C_Post_translation_PSTA_sec_RAC_complex
   YGR036C_peptide -> YGR036C_translocate_1  (cytoplasm)

15184. YGR036C_Post_translation_PSTA_sec_Ssa1_Ydj1_Snl1_complex
   H2O + ATP + YGR036C_translocate_1 -> H+ + phosphate + ADP + YGR036C_translocate_2  (cytoplasm)

15185. YGR036C_Post_translation_PSTA_sec_SEC61SEC63C_complex
   YGR036C_translocate_2 -> YGR036C_translocate_3  (cytoplasm)

15186. YGR055W_Post_translation_PSTA_sec_RAC_complex
   YGR055W_peptide -> YGR055W_translocate_1  (cytoplasm)

15187. YGR055W_Post_translation_PSTA_sec_Ssa1_Ydj1_Snl1_complex
   H2O + ATP + YGR055W_translocate_1 -> H+ + phosphate + ADP + YGR055W_translocate_2  (cytoplasm)

15188. YGR055W_Post_translation_PSTA_sec_SEC61SEC63C_complex
   YGR055W_translocate_2 -> YGR055W_translocate_3  (cytoplasm)

15189. YGR060W signal peptide recognition (YGR060W_co_translation_TC_sec_SRPC_complex)
   YGR060W_peptide -> YGR060W_translocate_1  (cytoplasm)

15190. YGR060W signal peptide recognition (YGR060W_co_translation_TC_sec_SRC_complex)
   YGR060W_translocate_1 -> YGR060W_translocate_2  (cytoplasm)

15191. Biding of YGR060W-SRPC-SRC to the translocator SEC61C SRCPC and SRC dissociation (YGR060W_co_translation_TC_sec_SEC61C_complex)
   2 H2O + 2 GTP + YGR060W_translocate_2 -> H+ + 2 phosphate + 2 GDP + YGR060W_translocate_3  (cytoplasm)

15192. Biding of YGR060W-SRPC-SRC to the translocator SEC61C alternative SRCPC and SRC dissociation (YGR060W_co_translation_TC_sec_SSH1C_complex)
   2 H2O + 2 GTP + YGR060W_translocate_2 -> H+ + 2 phosphate + 2 GDP + YGR060W_translocate_3  (cytoplasm)

15193. YGR061C folding into c (YGR061C_folding_c)
   YGR061C_peptide -> YGR061C_folding  (cytoplasm)

15194. YGR061C Misfolding (YGR061C_misfold_c)
   YGR061C_folding -> YGR061C_misfolding  (cytoplasm)

15195. YGR061C Misfolding (YGR061C_degradation_misfolding_c)
   YGR061C_misfolding -> YGR061C_subunit  (cytoplasm)

15196. r_YGR061C_subunit_degradation
   1765 H2O + 1765 ATP + YGR061C_subunit -> 1765 H+ + 1765 phosphate + 94 L-glutamate + 32 L-methionine + 103 L-alanine + 55 L-glutamine + 1765 ADP + 71 L-aspartate + 105 L-glycine + 52 L-arginine + 77 L-asparagine + 110 L-serine + 22 L-cysteine + 24 L-histidine + 85 L-isoleucine + 71 L-proline + 71 L-threonine + 17 L-tryptophan + 31 L-tyrosine + 134 L-leucine + 71 L-lysine + 55 L-phenylalanine + 79 L-valine  (cytoplasm)

15197. YGR065C_Post_translation_PSTA_sec_RAC_complex
   YGR065C_peptide -> YGR065C_translocate_1  (cytoplasm)

15198. YGR065C_Post_translation_PSTA_sec_Ssa1_Ydj1_Snl1_complex
   H2O + ATP + YGR065C_translocate_1 -> H+ + phosphate + ADP + YGR065C_translocate_2  (cytoplasm)

15199. YGR065C_Post_translation_PSTA_sec_SEC61SEC63C_complex
   YGR065C_translocate_2 -> YGR065C_translocate_3  (cytoplasm)

15200. YGR087C folding into c (YGR087C_folding_c)
   YGR087C_peptide -> YGR087C_folding  (cytoplasm)

15201. YGR087C Misfolding (YGR087C_misfold_c)
   YGR087C_folding -> YGR087C_misfolding  (cytoplasm)

15202. YGR087C Misfolding (YGR087C_degradation_misfolding_c)
   YGR087C_misfolding -> YGR087C_subunit  (cytoplasm)

15203. r_YGR087C_subunit_degradation
   731 H2O + 731 ATP + YGR087C_subunit -> 731 H+ + 731 phosphate + 32 L-glutamate + 6 L-methionine + 45 L-alanine + 23 L-glutamine + 731 ADP + 28 L-aspartate + 42 L-glycine + 12 L-arginine + 28 L-asparagine + 38 L-serine + L-cysteine + 12 L-histidine + 38 L-isoleucine + 26 L-proline + 40 L-threonine + 7 L-tryptophan + 17 L-tyrosine + 64 L-leucine + 39 L-lysine + 24 L-phenylalanine + 42 L-valine  (cytoplasm)

15204. YGR088W folding into c (YGR088W_folding_c)
   YGR088W_peptide -> YGR088W_folding  (cytoplasm)

15205. YGR088W Misfolding (YGR088W_misfold_c)
   YGR088W_folding -> YGR088W_misfolding  (cytoplasm)

15206. YGR088W Misfolding (YGR088W_degradation_misfolding_c)
   YGR088W_misfolding -> YGR088W_subunit  (cytoplasm)

15207. r_YGR088W_subunit_degradation
   730 H2O + 730 ATP + YGR088W_subunit -> 730 H+ + 730 phosphate + 35 L-glutamate + 7 L-methionine + 26 L-alanine + 33 L-glutamine + 730 ADP + 34 L-aspartate + 34 L-glycine + 23 L-arginine + 34 L-asparagine + 35 L-serine + 9 L-cysteine + 16 L-histidine + 23 L-isoleucine + 36 L-proline + 32 L-threonine + 7 L-tryptophan + 32 L-tyrosine + 37 L-leucine + 38 L-lysine + 34 L-phenylalanine + 38 L-valine  (cytoplasm)

15208. YGR094W folding into c (YGR094W_folding_c)
   YGR094W_peptide -> YGR094W_folding  (cytoplasm)

15209. YGR094W Misfolding (YGR094W_misfold_c)
   YGR094W_folding -> YGR094W_misfolding  (cytoplasm)

15210. YGR094W Misfolding (YGR094W_degradation_misfolding_c)
   YGR094W_misfolding -> YGR094W_subunit  (cytoplasm)

15211. r_YGR094W_subunit_degradation
   1435 H2O + 1435 ATP + YGR094W_subunit -> 1435 H+ + 1435 phosphate + 92 L-glutamate + 17 L-methionine + 71 L-alanine + 33 L-glutamine + 1435 ADP + 69 L-aspartate + 59 L-glycine + 42 L-arginine + 49 L-asparagine + 67 L-serine + 13 L-cysteine + 24 L-histidine + 74 L-isoleucine + 52 L-proline + 62 L-threonine + 25 L-tryptophan + 35 L-tyrosine + 96 L-leucine + 113 L-lysine + 43 L-phenylalanine + 69 L-valine  (cytoplasm)

15212. YGR121C signal peptide recognition (YGR121C_co_translation_TC_sec_SRPC_complex)
   YGR121C_peptide -> YGR121C_translocate_1  (cytoplasm)

15213. YGR121C signal peptide recognition (YGR121C_co_translation_TC_sec_SRC_complex)
   YGR121C_translocate_1 -> YGR121C_translocate_2  (cytoplasm)

15214. Biding of YGR121C-SRPC-SRC to the translocator SEC61C SRCPC and SRC dissociation (YGR121C_co_translation_TC_sec_SEC61C_complex)
   2 H2O + 2 GTP + YGR121C_translocate_2 -> H+ + 2 phosphate + 2 GDP + YGR121C_translocate_3  (cytoplasm)

15215. Biding of YGR121C-SRPC-SRC to the translocator SEC61C alternative SRCPC and SRC dissociation (YGR121C_co_translation_TC_sec_SSH1C_complex)
   2 H2O + 2 GTP + YGR121C_translocate_2 -> H+ + 2 phosphate + 2 GDP + YGR121C_translocate_3  (cytoplasm)

15216. YGR124W folding into c (YGR124W_folding_c)
   YGR124W_peptide -> YGR124W_folding  (cytoplasm)

15217. YGR124W Misfolding (YGR124W_misfold_c)
   YGR124W_folding -> YGR124W_misfolding  (cytoplasm)

15218. YGR124W Misfolding (YGR124W_degradation_misfolding_c)
   YGR124W_misfolding -> YGR124W_subunit  (cytoplasm)

15219. r_YGR124W_subunit_degradation
   743 H2O + 743 ATP + YGR124W_subunit -> 743 H+ + 743 phosphate + 36 L-glutamate + 15 L-methionine + 53 L-alanine + 16 L-glutamine + 743 ADP + 49 L-aspartate + 34 L-glycine + 28 L-arginine + 15 L-asparagine + 36 L-serine + 9 L-cysteine + 20 L-histidine + 38 L-isoleucine + 29 L-proline + 27 L-threonine + 11 L-tryptophan + 22 L-tyrosine + 45 L-leucine + 38 L-lysine + 25 L-phenylalanine + 27 L-valine  (cytoplasm)

15220. YGR138C_Post_translation_PSTA_sec_RAC_complex
   YGR138C_peptide -> YGR138C_translocate_1  (cytoplasm)

15221. YGR138C_Post_translation_PSTA_sec_Ssa1_Ydj1_Snl1_complex
   H2O + ATP + YGR138C_translocate_1 -> H+ + phosphate + ADP + YGR138C_translocate_2  (cytoplasm)

15222. YGR138C_Post_translation_PSTA_sec_SEC61SEC63C_complex
   YGR138C_translocate_2 -> YGR138C_translocate_3  (cytoplasm)

15223. YGR143W signal peptide recognition (YGR143W_co_translation_TC_sec_SRPC_complex)
   YGR143W_peptide -> YGR143W_translocate_1  (cytoplasm)

15224. YGR143W signal peptide recognition (YGR143W_co_translation_TC_sec_SRC_complex)
   YGR143W_translocate_1 -> YGR143W_translocate_2  (cytoplasm)

15225. Biding of YGR143W-SRPC-SRC to the translocator SEC61C SRCPC and SRC dissociation (YGR143W_co_translation_TC_sec_SEC61C_complex)
   2 H2O + 2 GTP + YGR143W_translocate_2 -> H+ + 2 phosphate + 2 GDP + YGR143W_translocate_3  (cytoplasm)

15226. Biding of YGR143W-SRPC-SRC to the translocator SEC61C alternative SRCPC and SRC dissociation (YGR143W_co_translation_TC_sec_SSH1C_complex)
   2 H2O + 2 GTP + YGR143W_translocate_2 -> H+ + 2 phosphate + 2 GDP + YGR143W_translocate_3  (cytoplasm)

15227. YGR147C folding into c (YGR147C_folding_c)
   YGR147C_peptide -> YGR147C_folding  (cytoplasm)

15228. YGR147C Misfolding (YGR147C_misfold_c)
   YGR147C_folding -> YGR147C_misfolding  (cytoplasm)

15229. YGR147C Misfolding (YGR147C_degradation_misfolding_c)
   YGR147C_misfolding -> YGR147C_subunit  (cytoplasm)

15230. r_YGR147C_subunit_degradation
   374 H2O + 374 ATP + YGR147C_subunit -> 374 H+ + 374 phosphate + 15 L-glutamate + 10 L-methionine + 16 L-alanine + 12 L-glutamine + 374 ADP + 13 L-aspartate + 18 L-glycine + 19 L-arginine + 10 L-asparagine + 21 L-serine + 4 L-cysteine + 6 L-histidine + 19 L-isoleucine + 12 L-proline + 13 L-threonine + 3 L-tryptophan + 7 L-tyrosine + 28 L-leucine + 32 L-lysine + 13 L-phenylalanine + 18 L-valine  (cytoplasm)

15231. YGR155W folding into c (YGR155W_folding_c)
   YGR155W_peptide -> YGR155W_folding  (cytoplasm)

15232. YGR155W Misfolding (YGR155W_misfold_c)
   YGR155W_folding -> YGR155W_misfolding  (cytoplasm)

15233. YGR155W Misfolding (YGR155W_degradation_misfolding_c)
   YGR155W_misfolding -> YGR155W_subunit  (cytoplasm)

15234. r_YGR155W_subunit_degradation
   659 H2O + 659 ATP + YGR155W_subunit -> 659 H+ + 659 phosphate + 30 L-glutamate + 7 L-methionine + 33 L-alanine + 12 L-glutamine + 659 ADP + 39 L-aspartate + 35 L-glycine + 15 L-arginine + 31 L-asparagine + 38 L-serine + L-cysteine + 7 L-histidine + 39 L-isoleucine + 20 L-proline + 28 L-threonine + 4 L-tryptophan + 16 L-tyrosine + 51 L-leucine + 51 L-lysine + 17 L-phenylalanine + 34 L-valine  (cytoplasm)

15235. YGR157W_Post_translation_PSTA_sec_RAC_complex
   YGR157W_peptide -> YGR157W_translocate_1  (cytoplasm)

15236. YGR157W_Post_translation_PSTA_sec_Ssa1_Ydj1_Snl1_complex
   H2O + ATP + YGR157W_translocate_1 -> H+ + phosphate + ADP + YGR157W_translocate_2  (cytoplasm)

15237. YGR157W_Post_translation_PSTA_sec_SEC61SEC63C_complex
   YGR157W_translocate_2 -> YGR157W_translocate_3  (cytoplasm)

15238. YGR170W_Post_translation_PSTA_sec_RAC_complex
   YGR170W_peptide -> YGR170W_translocate_1  (cytoplasm)

15239. YGR170W_Post_translation_PSTA_sec_Ssa1_Ydj1_Snl1_complex
   H2O + ATP + YGR170W_translocate_1 -> H+ + phosphate + ADP + YGR170W_translocate_2  (cytoplasm)

15240. YGR170W_Post_translation_PSTA_sec_SEC61SEC63C_complex
   YGR170W_translocate_2 -> YGR170W_translocate_3  (cytoplasm)

15241. YGR175C_Post_translation_PSTA_sec_RAC_complex
   YGR175C_peptide -> YGR175C_translocate_1  (cytoplasm)

15242. YGR175C_Post_translation_PSTA_sec_Ssa1_Ydj1_Snl1_complex
   H2O + ATP + YGR175C_translocate_1 -> H+ + phosphate + ADP + YGR175C_translocate_2  (cytoplasm)

15243. YGR175C_Post_translation_PSTA_sec_SEC61SEC63C_complex
   YGR175C_translocate_2 -> YGR175C_translocate_3  (cytoplasm)

15244. YGR177C folding into c (YGR177C_folding_c)
   YGR177C_peptide -> YGR177C_folding  (cytoplasm)

15245. YGR177C Misfolding (YGR177C_misfold_c)
   YGR177C_folding -> YGR177C_misfolding  (cytoplasm)

15246. YGR177C Misfolding (YGR177C_degradation_misfolding_c)
   YGR177C_misfolding -> YGR177C_subunit  (cytoplasm)

15247. r_YGR177C_subunit_degradation
   695 H2O + 695 ATP + YGR177C_subunit -> 695 H+ + 695 phosphate + 35 L-glutamate + 10 L-methionine + 22 L-alanine + 19 L-glutamine + 695 ADP + 36 L-aspartate + 29 L-glycine + 23 L-arginine + 30 L-asparagine + 41 L-serine + 8 L-cysteine + 16 L-histidine + 35 L-isoleucine + 21 L-proline + 26 L-threonine + 4 L-tryptophan + 33 L-tyrosine + 54 L-leucine + 33 L-lysine + 34 L-phenylalanine + 27 L-valine  (cytoplasm)

15248. YGR185C folding into c (YGR185C_folding_c)
   YGR185C_peptide -> YGR185C_folding  (cytoplasm)

15249. YGR185C Misfolding (YGR185C_misfold_c)
   YGR185C_folding -> YGR185C_misfolding  (cytoplasm)

15250. YGR185C Misfolding (YGR185C_degradation_misfolding_c)
   YGR185C_misfolding -> YGR185C_subunit  (cytoplasm)

15251. r_YGR185C_subunit_degradation
   512 H2O + 512 ATP + YGR185C_subunit -> 512 H+ + 512 phosphate + 30 L-glutamate + 10 L-methionine + 31 L-alanine + 17 L-glutamine + 512 ADP + 18 L-aspartate + 23 L-glycine + 10 L-arginine + 21 L-asparagine + 19 L-serine + 4 L-cysteine + 5 L-histidine + 21 L-isoleucine + 26 L-proline + 17 L-threonine + L-tryptophan + 13 L-tyrosine + 41 L-leucine + 42 L-lysine + 20 L-phenylalanine + 26 L-valine  (cytoplasm)

15252. YGR191W_Post_translation_PSTA_sec_RAC_complex
   YGR191W_peptide -> YGR191W_translocate_1  (cytoplasm)

15253. YGR191W_Post_translation_PSTA_sec_Ssa1_Ydj1_Snl1_complex
   H2O + ATP + YGR191W_translocate_1 -> H+ + phosphate + ADP + YGR191W_translocate_2  (cytoplasm)

15254. YGR191W_Post_translation_PSTA_sec_SEC61SEC63C_complex
   YGR191W_translocate_2 -> YGR191W_translocate_3  (cytoplasm)

15255. YGR192C folding into c (YGR192C_folding_c)
   YGR192C_peptide -> YGR192C_folding  (cytoplasm)

15256. YGR192C Misfolding (YGR192C_misfold_c)
   YGR192C_folding -> YGR192C_misfolding  (cytoplasm)